Oxidative Phosphorylation in an organism or community that the file does not name
Subsystem of ZS_bin_18_pep (JianfengLiu1/Biohydrogen_GEMs_iMeta), a genome-scale metabolic model of an organism or community that the file does not name. It holds 7 reactions and 3 genes.
The model file names no subsystems; reactions are grouped by the subsystem or pathway that their identifiers have in BiGG, VMH, KEGG or MetaCyc, so a group may be only a fragment of its pathway.

1. ATP synthase (four protons for one ATP) (periplasm), EC 3.6.3.14
   ADP [cytosol] + 4 H+ [periplasm] + Phosphate [cytosol] ⇌ ATP [cytosol] + H2O [cytosol] + 3 H+ [cytosol]
   Genes: ZS_bin_18_GM000548
   MetaNetX MNXR96136

2. Calcium transport via ABC system, EC 3.6.3.8
   ATP [cytosol] + Calcium [extracellular space] + H2O [cytosol] → ADP [cytosol] + Calcium [cytosol] + H+ [cytosol] + Phosphate [cytosol]
   Rhea 18105, 18106; MetaNetX MNXR96434

3. Cytochrome oxidase bo3 (ubiquinol-8: 4 protons) (periplasm)
   4 H+ [cytosol] + 0.5 O2 [cytosol] + Ubiquinol-8 [cytosol] → H2O [cytosol] + 4 H+ [periplasm] + Ubiquinone-8 [cytosol]
   MetaNetX MNXR97036

4. Succinate dehydrogenase (irreversible)
   Ubiquinone-8 + Succinate → Fumarate + Ubiquinol-8  (cytosol)
   Rhea 29187, 29188; MetaNetX MNXR99641

5. Thioredoxin reductase (NADPH), EC 1.6.4.5, 1.8.1.9
   H+ + NADPH + Oxidized thioredoxin → NADP+ + Reduced thioredoxin  (cytosol)
   Genes: ZS_bin_18_GM000477
   KEGG R02016; MetaNetX MNXR104766

6. Cytochrome oxidase bd (menaquinol-8: 2 protons) (periplasm)
   2 H+ [cytosol] + Menaquinol 8 [cytosol] + 0.5 O2 [cytosol] → H2O [cytosol] + 2 H+ [periplasm] + Menaquinone 8 [cytosol]
   Genes: ZS_bin_18_GM000369
   MetaNetX MNXR97032

7. NADH dehydrogenase (menaquinone-8 & 3 protons) (periplasm), EC 1.6.5.3
   4 H+ [cytosol] + Menaquinone 8 [cytosol] + NADH [cytosol] → 3 H+ [periplasm] + Menaquinol 8 [cytosol] + NAD+ [cytosol]
   MetaNetX MNXR101865